# Cardiolipin Biosynthesis CL(a-13:0/15:0/a-15:0/21:0) (SMP0232130)

Organism: Homo sapiens
Category: Metabolite Pathway / Metabolic

## Summary
Cardiolipin (CL) is an important component of the inner mitochondrial membrane where it constitutes about 20% of the total lipid composition. It is essential for the optimal function of numerous enzymes that are involved in mitochondrial energy metabolism (Wikipedia). Cardiolipin biosynthesis occurs mainly in the mitochondria, but there also exists an alternative synthesis route for CDP-diacylglycerol that takes place in the endoplasmic reticulum. This second route may supplement this pathway. All membrane-localized enzymes are coloured dark green in the image. First, dihydroxyacetone phosphate (or glycerone phosphate) from glycolysis is used by the cytosolic enzyme glycerol-3-phosphate dehydrogenase [NAD(+)] to synthesize sn-glycerol 3-phosphate. Second, the mitochondrial outer membrane enzyme glycerol-3-phosphate acyltransferase esterifies an acyl-group to the sn-1 position of sn-glycerol 3-phosphate to form 1-acyl-sn-glycerol 3-phosphate (lysophosphatidic acid or LPA). Third, the enzyme 1-acyl-sn-glycerol-3-phosphate acyltransferase converts LPA into phosphatidic acid (PA or 1,2-diacyl-sn-glycerol 3-phosphate) by esterifying an acyl-group to the sn-2 position of the glycerol backbone. PA is then transferred to the inner mitochondrial membrane to continue cardiolipin synthesis. Fourth, magnesium-dependent phosphatidate cytidylyltransferase catalyzes the conversion of PA into CDP-diacylglycerol. Fifth, CDP-diacylglycerol--glycerol-3-phosphate 3-phosphatidyltransferase synthesizes phosphatidylglycerophosphate (PGP). Sixth, phosphatidylglycerophosphatase and protein-tyrosine phosphatase dephosphorylates PGP to form phosphatidylglycerol (PG). Last, cardiolipin synthase catalyzes the synthesis of cardiolipin by transferring a phosphatidyl group from a second CDP-diacylglycerol to PG. It requires a divalent metal cation cofactor.

## Reactions among these elements
1. Dihydroxyacetone phosphate + NADH => Glycerol 3-phosphate + NAD; enzyme: Glycerol-3-phosphate dehydrogenase [NAD(+)], cytoplasmic (GPD1)
2. Anteisotridecanoyl-CoA + Glycerol 3-phosphate => Coenzyme A + LysoPA(a-13:0/0:0); enzyme: Glycerol-3-phosphate acyltransferase (GPAM)

## Proteins
Glycerol-3-phosphate dehydrogenase [NAD(+)], cytoplasmic (GPD1, P21695); 1-Acyl-sn-glycerol-3-phosphate acyltransferase epsilon (AGPAT5, Q9NUQ2); Phosphatidate cytidylyltransferase 2 (CDS2, O95674); CDP-diacylglycerol--glycerol-3-phosphate 3-phosphatidyltransferase, mitochondrial (PGS1, Q32NB8); Phosphatidylglycerophosphatase and protein-tyrosine phosphatase 1 (PTPMT1, Q8WUK0); Cardiolipin synthase (CRLS1, Q9UJA2); Glycerol-3-phosphate acyltransferase

## Genes in the diagram
GPAM

## Metabolites
Anteisotridecanoyl-CoA; Coenzyme A; Cytidine monophosphate; Cytidine triphosphate; Dihydroxyacetone phosphate; Glycerol 3-phosphate; Hydrogen Ion; LysoPA(a-13:0/0:0); NAD; NADH; Pentadecanoyl-CoA; PG(16:0/16:0); Phosphate; Pyrophosphate; Water

## References
PMID 16678169, PMID 21173190, PMID 22409430, PMID 18238778, PMID 16460752, PMID 24549054, PMID 7772607, PMID 14702039, PMID 17974005